O-glycan degradation in Escherichia coli KTE103
Subsystem of AGORA2 Escherichia coli KTE103, a genome-scale metabolic model of Escherichia coli KTE103, version 2.01. It holds 5 reactions and 2 genes.

reaction | equation | compartment | EC | gene rule | PMID
GD1b synthase | CMP-N-acetyl-beta-neuraminate(2-) + ganglioside GM1 <=> CMP + GD1b + H+ | cytosol | - | A1WQ_RS19100 | -
GD2 synthase | N-Acetyl-D-galactosaminyl-1,4-beta-N-acetylneuraminyl-2,3-alpha-D- galactosyl-1,4-beta-D-glucosylceramide + CMP-N-acetyl-beta-neuraminate(2-) <=> CMP + GD2 + H+ | cytosol | - | A1WQ_RS19100 | -
GQ1 synthase | CMP-N-acetyl-beta-neuraminate(2-) + GT1a <=> CMP + GQ1 + H+ | cytosol | - | A1WQ_RS19100 | -
GT1b synthase | CMP-N-acetyl-beta-neuraminate(2-) + N-acetylneuraminosyl-D-galactosyl-N-acetyl-D-galactosaminyl-(N-acetylneuraminosyl)-D-galactosyl-D-glucosylceramide dianion <=> CMP + GT1b + H+ | cytosol | - | A1WQ_RS19100 | -
Sialidase, Cytosol (Neu2) | GT1b + H2O => N-acetylneuraminate + GD1b | cytosol | - | WP_000871506.1 | -